Biotin metabolism in Fusobacterium nucleatum subsp animalis 3 1 33
Subsystem of AGORA2 Fusobacterium nucleatum subsp animalis 3 1 33, a genome-scale metabolic model of Fusobacterium nucleatum subsp animalis 3 1 33, version 2.01. It holds 17 reactions and 7 genes.

- L-alanine + H+ + Pimeloyl-CoA <=> 8-Amino-7-oxononanoate + CO2 + CoA in the cytosol. 8-amino-7-oxononanoate synthase (EC 2.3.1.47), no gene assigned.
- 8-Amino-7-oxononanoate + S-Adenosyl-L-methionine <=> S-Adenosyl-4-methylthio-2-oxobutanoate + 7,8-Diaminononanoate in the cytosol. adenosylmethionine-8-amino-7-oxononanoate transaminase (EC 2.6.1.62), encoded by 469603.3.13.peg or 469603.3.14.peg.
- ATP + CO2 + 7,8-Diaminononanoate => ADP + Dethiobiotin + 3 H+ + phosphate in the cytosol. dethiobiotin synthase (EC 6.3.3.3), encoded by 469603.3.12.peg.
- S-Adenosyl-L-methionine + Dethiobiotin + Sulfur => Biotin + 5-Deoxyadenosine + H+ + L-methionine in the cytosol. Biotin synthase (EC 2.8.1.6), encoded by 469603.3.11.peg.
- L-alanine + H+ + Pimeloyl-ACP <=> 8-Amino-7-oxononanoate + acyl carrier protein + CO2 in the cytosol. 8-amino-7-oxononanoate synthase (pimeloyl-ACP) (EC 2.3.1.47), encoded by 469603.3.peg.959.
- Biotinyl-5-AMP + Diphosphate => ATP + Biotin + H+ in the cytosol. biotin-[acetyl-CoA-carboxylase] ligase, irreversible (EC 6.2.1.11, 6.3.4.9, 6.3.4.10, 6.3.4.11, 6.3.4.15), encoded by 469603.3.peg.1100.
- Holocarboxylase (biotin covalent bound to Lys residue of apoC) + ATP + Bicarbonate => ADP + Carboxybiotin-carboxyl-carrier protein + H+ + phosphate in the cytosol. biotin-carboxyl-carrier-protein:carbon-dioxide ligase (ADP-forming), encoded by 469603.3.peg.1100.
- S-Adenosyl-L-methionine + Malonyl-CoA => S-Adenosyl-L-homocysteine + Malonyl-CoA methyl ester in the cytosol. Malonyl-CoA methyltransferase BioC (EC 2.1.1.197), no gene assigned.
- H+ + Malonyl-[acyl-carrier protein] + Malonyl-CoA methyl ester => 3-ketoglutaryl-ACP methyl ester + CO2 + CoA in the cytosol. Malonyl-CoA condensation catalyzed by FabH, no gene assigned.
- 3-ketoglutaryl-ACP methyl ester + H+ + NADPH => 3-hydroxyglutaryl-ACP methyl ester + NADP+ in the cytosol. 3-ketoacyl-ACP-reductase (FabG), no gene assigned.
- 3-hydroxyglutaryl-ACP methyl ester => Enoylglutaryl-ACP methyl ester + H2O in the cytosol. 3-hydroxyacyl-ACP-dehydratase (FabZ), no gene assigned.
- Enoylglutaryl-ACP methyl ester + H+ + NADPH => Glutaryl-ACP methyl ester + NADP+ in the cytosol. Enoyl-ACP-reductase (FabI), no gene assigned.
- Glutaryl-ACP methyl ester + H+ + Malonyl-[acyl-carrier protein] => 3-ketopimeloyl-ACP methyl ester + acyl carrier protein + CO2 in the cytosol. Glutaryl-ACP condensation catalyzed by FabB or FabF, no gene assigned.
- 3-ketopimeloyl-ACP methyl ester + H+ + NADPH => 3-hydroxypimeloyl-ACP methyl ester + NADP+ in the cytosol. 3-ketoacyl-ACP-reductase (FabG), no gene assigned.
- 3-hydroxypimeloyl-ACP methyl ester => Enoylpimeloyl-ACP methyl ester + H2O in the cytosol. 3-hydroxyacyl-ACP-dehydratase (FabZ), no gene assigned.
- Enoylpimeloyl-ACP methyl ester + H+ + NADPH => NADP+ + Pimeloyl-ACP methyl ester in the cytosol. Enoyl-ACP-reductase (FabI), no gene assigned.
- H2O + Pimeloyl-ACP methyl ester => H+ + methanol + Pimeloyl-ACP in the cytosol. Cleavage of ester from pimeloyl-ACP methyl ester (BioH) (EC 3.1.1.85), encoded by 469603.3.958_8.peg.